One subsystem of 12842 (SBRG/Pseudomonas_putida_GEMs), a genome-scale metabolic model of an organism or community that the file does not name: 5 reactions and 5 genes.
The model file names no subsystems; reactions are grouped by the subsystem or pathway that their identifiers have in BiGG, VMH, KEGG or MetaCyc, so a group may be only a fragment of its pathway.

1. selenate adenylyltransferase, EC 2.7.7.4
   ATP + H+ + Selenate => Adenylylselenate + Diphosphate  (cytosol)
   Genes: PP_1303 and PP_1304

2. adenylyl selenate kinase, EC 2.7.1.25
   Adenylylselenate + ATP => 3'-Phosphoadenylylselenate + ADP + H+  (cytosol)
   Genes: PP_1303 and PP_1304

3. selenomethionine adenosyltransferase, EC 2.5.1.6
   ATP + H2O + Selenomethionine => Phosphate + Diphosphate + Se-Adenosylselenomethionine  (cytosol)
   Genes: PP_4967

4. Selenophosphate synthase, EC 2.7.9.3
   ATP + H2O + Selenide => AMP + Phosphate + Selenophosphate  (cytosol)
   Genes: selD

5. Selenide, water dikinase, EC 2.7.9.3
   ATP + H2O + Selenide => AMP + 2 H+ + Phosphate + Selenophosphate  (mitochondrion)
   Genes: 12633_00881

Subsystem: Selenoamino acid metabolism